B_producta (DriesClose/Validation-PaRMMoSaHN): nicotine degradation V
Organism: an organism or community that the file does not name
20 reactions.

- UDPglucuronate + Estrone <-> UDP + Estrone glucuronide in the cytosol. UDPglucuronate beta-D-glucuronosyltransferase(acceptor-unspecific) (EC 2.4.1.17), no gene assigned.
- 2 H+ + 2 UDPglucuronate + Bilirubin -> 2 UDP + Bilirubin-bisglucuronoside in the cytosol. UDPglucuronate beta-D-glucuronosyltransferase(acceptor-unspecific) (EC 2.4.1.17), no gene assigned.
- UDPglucuronate + Androsterone <-> UDP + Androsterone glucuronide in the cytosol. UDPglucuronate beta-D-glucuronosyltransferase(acceptor-unspecific) (EC 2.4.1.17), no gene assigned.
- UDPglucuronate + Testosterone <-> UDP + Testosterone glucuronide in the cytosol. 17beta-hydroxysteroid UDP-glucuronosyltransferase (EC 2.4.1.17), no gene assigned.
- H+ + UDPglucuronate + Tretin M -> UDP + Retinoyl glucuronide in the cytosol. rxn02078 (EC 2.4.1.17), no gene assigned.
- UDPglucuronate + Estradiol <-> UDP + Estradiol-17beta 3-glucuronide in the cytosol. UDPglucuronate beta-D-glucuronosyltransferase(acceptor-unspecific) (EC 2.4.1.17), no gene assigned.
- UDPglucuronate + Etiocholan-3alpha-ol-17-one <-> UDP + Etiocholan-3alpha-ol-17-one 3-glucuronide in the cytosol. UDPglucuronate beta-D-glucuronosyltransferase(acceptor-unspecific) (EC 2.4.1.17), no gene assigned.
- UDPglucuronate + 2-Methoxyestrone <-> UDP + 2-Methoxyestrone 3-glucuronide in the cytosol. UDPglucuronate beta-D-glucuronosyltransferase(acceptor-unspecific) (EC 2.4.1.17), no gene assigned.
- UDPglucuronate + 2-Methoxyestradiol-17beta <-> UDP + 2-Methoxy-estradiol-17beta 3-glucuronide in the cytosol. UDPglucuronate beta-D-glucuronosyltransferase(acceptor-unspecific) (EC 2.4.1.17), no gene assigned.
- UDPglucuronate + Estriol <-> UDP + 16-Glucuronide-estriol in the cytosol. UDPglucuronate beta-D-glucuronosyltransferase(acceptor-unspecific) (EC 2.4.1.17), no gene assigned.
- UDPglucuronate + Trichloroethanol <-> UDP + Urochloralic acid in the cytosol. UDP-glucuronate beta-D-glucuronosyltransferase (EC 2.4.1.17), no gene assigned.
- UDPglucuronate + SN-38 <-> UDP + SN-38G in the cytosol. rxn11787 (EC 2.4.1.17), no gene assigned.
- UDPglucuronate + Codeine <-> UDP + Codeine-6-glucuronide in the cytosol. rxn11789 (EC 2.4.1.17), no gene assigned.
- UDPglucuronate + Morphine <-> UDP + Morphine-3-glucuronide in the cytosol. rxn11790 (EC 2.4.1.17), no gene assigned.
- UDPglucuronate + Morphine <-> UDP + Morphine-6-glucuronide in the cytosol. rxn11791 (EC 2.4.1.17), no gene assigned.
- UDPglucuronate + ROH <-> UDP + Glucuronide in the cytosol. UDPglucuronate beta-D-glucuronosyltransferase (acceptor-unspecific) (EC 2.4.1.17), no gene assigned.
- H2O + UDPglucuronate -> UDP + Glucuronate in the cytosol. UDP-glucuronate glucuronohydrolase (EC 2.4.1.17), no gene assigned.
- H2O + UDPglucuronate -> UDP + beta-D-Glucuronic acid in the cytosol. UDP-glucuronate glucuronohydrolase (EC 2.4.1.17), no gene assigned.
- UDPglucuronate + 4-(Methylnitrosamino)-1-(3-pyridyl)-1-butanol <-> UDP + 4-(Methylnitrosamino)-1-(3-pyridyl)-1-butanol glucuronide in the cytosol. R09426 (EC 2.4.1.17), no gene assigned.
- H+ + UDPglucuronate + 4-(Methylnitrosamino)-1-(3-pyridyl)-1-butanol <-> UDP + NNAL-N-glucuronide in the cytosol. R09427 (EC 2.4.1.17), no gene assigned.